SRR9205558.asm1 (Gibbons-Lab/2021_microbiome_course_data): Purine metabolism
Organism: an organism or community that the file does not name
11 reactions and 7 genes.
The model file names no subsystems; reactions are grouped by the subsystem or pathway that their identifiers have in BiGG, VMH, KEGG or MetaCyc, so a group may be only a fragment of its pathway.

1. DGTP:pyruvate 2-O-phosphotransferase, cytosol, EC 2.7.1.40
   DGDP + H+ + Phosphoenolpyruvate => DGTP + Pyruvate  (cytosol)
   Genes: k141_100_238

2. ANTDR
   ATP + Reduced FMN => DATP + FMN C17H19N4O9P + H2O  (cytosol)
   Genes: k141_67_28

3. AP3S
   ADP + ATP + 4 H+ => P1,P3-Bis(5-adenosyl) triphosphate + Diphosphate  (cytosol)
   Genes: k141_84_284

4. TPHAP
   H2O + P1,P3-Bis(5-adenosyl) triphosphate => ADP + AMP + 5 H+  (cytosol)

5. ATAH_1
   Allantoate + H2O <=> (-)-Ureidoglycolate + Urea  (cytosol)

6. Deoxyguanosine kinase, EC 2.7.1.113, 2.7.1.145, 2.7.1.74
   ATP + Deoxyguanosine => ADP + DGMP + H+  (cytosol)
   Genes: k141_67_12

7. GDPDPKE
   ATP + GTP + 6 H+ => AMP + PppGpp  (cytosol)
   Genes: k141_115_145

8. PPGPPDPE
   H2O + PppGpp => GTP + 7 H+ + Diphosphate  (cytosol)
   Genes: k141_115_145

9. Nucleoside diphosphate kinase  ATPIDP, EC 2.7.4.6
   ATP + IDP <=> ADP + ITP  (cytosol)
   Genes: k141_115_239 or k141_118_58

10. RNTR2_2
   Reduced FMN + GTP => DGTP + FMN C17H19N4O9P + H2O  (cytosol)
   Genes: k141_67_28

11. DATP:pyruvate O2-phosphotransferase Purine metabolism EC:2.7.1.40
   DADP + H+ + Phosphoenolpyruvate => DATP + Pyruvate  (cytosol)
   Genes: k141_100_238

Genes: k141_100_238, k141_67_28, k141_84_284, k141_67_12, k141_115_145, k141_115_239, k141_118_58